A KEGG organism pathway
Organism: Serratia plymuthica S13 (Prokaryotes > Bacteria > Enterobacteria > Serratia)
The steps and any description are KEGG's general ones. This genome's genes are matched to them by orthology.

Genes:
* M621_03650: DNA mismatch repair protein MutS [K03555]
* M621_01545: DNA mismatch repair protein [K03572]
* M621_20365: DNA mismatch repair protein [K03573]
* uvrD (M621_00730): DNA-dependent helicase [K03657; EC 5.6.2.4]
* sbcB (M621_17040): exonuclease I [K01141; EC 3.1.11.1]
* xseA (M621_19130): exodeoxyribonuclease VII large subunit [K03601; EC 3.1.11.6]
* M621_05030: exodeoxyribonuclease VII small subunit [K03602; EC 3.1.11.6]
* M621_09765: exodeoxyribonuclease X [K10857; EC 3.1.11.-]
* M621_20665: ssDNA exonuclease RecJ [K07462; EC 3.1.-.-]
* M621_23190: single-stranded DNA-binding protein [K03111]
* dnaE (M621_20095): DNA polymerase III subunit alpha [K02337; EC 2.7.7.7]
* M621_00010: DNA polymerase III subunit beta [K02338; EC 2.7.7.7]
* M621_05395: DNA polymerase III subunits gamma and tau [K02343; EC 2.7.7.7]
* holA (M621_06035): DNA polymerase III subunit delta [K02340; EC 2.7.7.7]
* M621_09620: DNA polymerase III subunit delta' [K02341; EC 2.7.7.7]
* M621_04240: DNA polymerase III subunit epsilon [K02342; EC 2.7.7.7]
* M621_09790: DNA polymerase III subunit theta [K02345; EC 2.7.7.7]
* M621_17035: DNA polymerase II subunit beta [K02345; EC 2.7.7.7]
* M621_02225: DNA polymerase III subunit chi [K02339; EC 2.7.7.7]
* M621_02765: DNA polymerase III subunit psi [K02344; EC 2.7.7.7]
* ligA (M621_18285): NAD-dependent DNA ligase LigA [K01972; EC 6.5.1.2]
* M621_25280: DNA ligase [K01972; EC 6.5.1.2]
* M621_23985: DNA adenine methylase [K06223; EC 2.1.1.72]

The pathway described above: Mismatch repair - Serratia plymuthica S13
KEGG pathway sry03430
Class: Genetic Information Processing > Replication and repair

DNA mismatch repair (MMR) is a highly conserved biological pathway that plays a key role in maintaining genomic stability. MMR corrects DNA mismatches generated during DNA replication, thereby preventing mutations from becoming permanent in dividing cells. MMR also suppresses homologous recombination and was recently shown to play a role in DNA damage signaling. Defects in MMR are associated with genome-wide instability, predisposition to certain types of cancer including HNPCC, resistance to certain chemotherapeutic agents, and abnormalities in meiosis and sterility in mammalian systems. The Escherichia coli MMR pathway has been extensively studied and is well characterized. In E. coli, the mismatch-activated MutS-MutL-ATP complex licenses MutH to incise the nearest unmethylated GATC sequence. UvrD and an exonuclease generate a gap. This gap is filled by pol III and DNA ligase. The GATC sites are then methylated by Dam. Several human MMR proteins have been identified based on their homology to E. coli MMR proteins. These include human homologs of MutS and MutL. Although E. coli MutS and MutL proteins are homodimers, human MutS and MutL homologs are heterodimers. The role of hemimethylated dGATC sites as a signal for strand discrimination is not conserved from E. coli to human. Human MMR is presumed to be nick-directed in vivo, and is thought to discriminate daughter and template strands using a strand-specific nick.
